fatty acid beta-oxidation II (peroxisome) in Lampropedia cohaerens
Subsystem of 1610491.6 (emmamglass/ProbioticsAndWomensHealth), a genome-scale metabolic model of Lampropedia cohaerens. It holds 3 reactions and 10 genes.
The model file names no subsystems; reactions are grouped by the subsystem or pathway that their identifiers have in BiGG, VMH, KEGG or MetaCyc, so a group may be only a fragment of its pathway.
The model names genes by KEGG entries, such as fre:Franean1_4497. These are probably homologs, not this organism's own genes.

1. Acyl-Coa Oxidase (rxn35692_c), EC 1.3.3.6
   Myristoyl-CoA + O2 -> (2E)-Tetradecenoyl-CoA + H2O2  (cytosol)
   Genes: fre:Franean1_4497 or melm:C7H73_09015 or eke:EK0264_13625 or boz:DBV39_08730 or chel:AL346_13345 or rpt:Rpal_0885

2. Acyl-Coa Oxidase (rxn35691_c), EC 1.3.3.6
   Palmitoyl-CoA + O2 -> (2E)-Hexadecenoyl-CoA + H2O2  (cytosol)
   Genes: fre:Franean1_4497 or melm:C7H73_09015 or eke:EK0264_13625 or boz:DBV39_08730 or chel:AL346_13345 or rpt:Rpal_0885

3. Acyl-Coa Oxidase (rxn35693_c), EC 1.3.3.6
   Hexanoyl-CoA + O2 -> (2E)-Hexenoyl-CoA + H2O2  (cytosol)
   Genes: fre:Franean1_4497 or melm:C7H73_09015 or eke:EK0264_13625 or boz:DBV39_08730 or gps:C427_1949 or fnu:FN1424 or reh:H16_B0752 or chel:AL346_13345 or bmb:BruAb1_1314 or rpt:Rpal_0885

Genes: fre:Franean1_4497, melm:C7H73_09015, eke:EK0264_13625, boz:DBV39_08730, chel:AL346_13345, rpt:Rpal_0885, gps:C427_1949, fnu:FN1424, reh:H16_B0752, bmb:BruAb1_1314